AAA278I18Balanced (celawson87/reverseEcology): Pyridoxin (Vitamin B6) Biosynthesis
Organism: an organism or community that the file does not name
3 reactions and 2 genes.

reaction | equation | compartment | EC | gene rule | PMID
rxn00208: Pyridoxamine-5'-phosphate:oxygen oxidoreductase (deaminating) | H2O + O2 + Pyridoxamine phosphate → NH3 + H2O2 + Pyridoxal phosphate | cytoplasm | 1.4.3.5 | kb|g.236175.CDS.667 | -
rxn05144 | L-Glutamine + Glyceraldehyde3-phosphate + D-Ribulose5-phosphate → 2 H+ + 3 H2O + Phosphate + L-Glutamate + Pyridoxal phosphate | cytoplasm | - | kb|g.236175.CDS.85 | -
rxn00209: Pyridoxine 5-phosphate:oxygen oxidoreductase (deaminating) | O2 + Pyridoxine phosphate → H2O2 + Pyridoxal phosphate | cytoplasm | 1.4.3.5 | kb|g.236175.CDS.667 | -

Genes: kb|g.236175.CDS.667, kb|g.236175.CDS.85